model_modified (SysBioChalmers/EnzymeConstrained_humanModels): Sphingolipid metabolism
Organism: Homo sapiens
89 reactions and 123 genes.

- ceramide pool + PC-LD pool -> 1,2-diacylglycerol-LD-TAG pool + SM pool in the Golgi apparatus. HMR_0735 (EC 2.7.8.27), encoded by SGMS2 or SGMS1. PMID 17449912, 14976195, 14685263, 4339164, 4817756.
- H+ + palmitoyl-CoA + serine -> 3-dehydrosphinganine + CO2 + CoA in the cytosol. HMR_0738 (EC 2.3.1.50), encoded by SPTLC1 or SPTLC2 or SPTLC3. PMID 17023427, 9363775, 17331073, 11242114, 10722674, 12704216, 1317856.
- 3-dehydrosphinganine + H+ + NADPH -> NADP+ + sphinganine in the cytosol. HMR_0741 (EC 1.1.1.102), encoded by KDSR. PMID 15328338, 1317856.
- ATP + sphinganine -> ADP + H+ + sphinganine-1-phosphate in the cytosol. HMR_0744 (EC 2.7.1.91), encoded by SPHK2 or DBP or SPHK1. PMID 10947957, 10751414, 10802064, 11410609, 2061324.
- H2O + sphinganine-1-phosphate -> Pi + sphinganine in the cytosol. HMR_0746 (EC 3.1.3.4), encoded by PLPP1 or LPIN2 or LPIN3 or LPIN1 or PLPP2 or PLPP3. PMID 12411432, 12815058, 7575445.
- acyl-CoA-LD-SM pool + sphinganine -> CoA + dihydroceramide pool + H+ in the cytosol. Sphingosine N-Acyltransferase (EC 2.3.1.24), encoded by CERS4 or CERS5 or CERS2 or CERS3 or CERS6 or CERS1. PMID 16793762, 16100120, 18165233, 1317856, 9655376.
- dihydroceramide pool + H+ + NADPH + O2 -> H2O + NADP+ + phytoceramide pool in the cytosol. HMR_0715 (EC 1.14.-.-), encoded by DEGS1 or DEGS2. PMID 15063729.
- H+ + H2O + phytoceramide pool -> fatty acid-LD-SM pool + phytosphingosine in the cytosol. HMR_0716 (EC 3.5.1.23), encoded by ACER3 or ASAH1 or ACER1 or ACER2 or ASAH2. PMID 11356846.
- dihydroceramide pool + H+ + H2O <-> fatty acid-LD-SM pool + sphinganine in the cytosol. Ceramidase (EC 3.5.1.23), encoded by ACER3 or ASAH1 or ACER1 or ACER2 or ASAH2. PMID 12133002, 4475632, 5810070.
- dihydroceramide pool + H+ + NADPH + O2 -> ceramide pool + 2 H2O + NADP+ in the cytosol. HMR_0754 (EC 1.14.-.-), encoded by DEGS1 or DEGS2. PMID 11937514, 9188692, 16137923, 9312549, 9677340, 8449895, 10880336, 10722759.
- ceramide pool + CoA + H+ -> acyl-CoA-LD-SM pool + sphingosine in the cytosol. Sphingosine N-Acyltransferase (EC 2.3.1.24), encoded by CERS4 or CERS5 or CERS2 or CERS3 or CERS6 or CERS1. PMID 17713573, 1317856, 9655376.
- ATP + sphingosine -> ADP + H+ + sphingosine-1-phosphate in the cytosol. HMR_0773 (EC 2.7.1.91), encoded by SPHK2 or DBP or SPHK1. PMID 10947957, 10751414, 10802064, 11410609, 2061324.
- sphingosine-1-phosphate -> ethanolamine-phosphate + hexadecenal in the cytosol. HMR_0779 (EC 4.1.2.27), encoded by SGPL1. PMID 18558101, 11018465, 2061324, 5432798.
- ethanolamine-phosphate + hexadecanal -> sphinganine-1-phosphate in the cytosol. HMR_0748 (EC 4.1.2.27), encoded by SGPL1. PMID 8558101, 11018465, 2061324, 5432798.
- H+ + hexadecenal + NADPH -> hexadecanal + NADP+ in the cytosol. HMR_0781 (EC 1.3.1.27), no gene assigned.
- ceramide pool + UDP-glucose -> glucosylceramide pool + H+ + UDP in the cytosol. Ceramide Glucosyltransferase (EC 2.4.1.80), encoded by UGCG. PMID 10856719.
- ceramide pool + PC-LD pool -> 1,2-diacylglycerol-LD-TAG pool + SM pool in the cytosol. HMR_0736 (EC 2.7.8.27), encoded by SGMS2 or SGMS1. PMID 17449912, 14685263, 19233134, 4339164, 4817756, 17982138.
- H2O + SM pool -> ceramide pool + H+ + phosphocholine in the cytosol. Sphingomyelin Phosphodiesterase (EC 3.1.4.12), encoded by SMPD3 or SMPD2 or SMPD4 or SMPD1 or ENPP7. PMID 10823942, 12885774, 37279.
- H+ + H2O + SM pool -> fatty acid-LD-TG1 pool + sphingosylphosphorylcholine in the cytosol. HMR_8245, no gene assigned.
- H2O + sphingosylphosphorylcholine -> H+ + phosphocholine + sphingosine in the cytosol. HMR_8246 (EC 3.1.4.12), encoded by SMPD3 or SMPD2 or SMPD4 or SMPD1 or ENPP7.
- dihydroceramide pool + NADP+ -> ceramide pool + H+ + NADPH in the cytosol. HMR_8219, encoded by DEGS1 or DEGS2.
- dihydroceramide pool + FAD -> ceramide pool + FADH2 in the cytosol. HMR_8220, encoded by DEGS1 or DEGS2.
- H2O + sphingosine-1-phosphate -> Pi + sphingosine in the extracellular. Phosphatidate Phosphatase (EC 3.1.3.4), encoded by PLPP1 or PLPP2 or PLPP3. PMID 9705349.
- glucosylceramide pool + UDP-galactose -> H+ + LacCer pool + UDP in the Golgi apparatus. HMR_8147 (EC 2.4.1.-), encoded by B3GNT3.
- LacCer pool + UDP-galactose -> globotriaosylceramide + H+ + UDP in the Golgi apparatus. HMR_8148 (EC 2.4.1.228), encoded by A4GALT.
- globotriaosylceramide + UDP-N-acetyl-D-galactosamine -> globoside + H+ + UDP in the Golgi apparatus. HMR_8149 (EC 2.4.1.79), encoded by B3GALNT1.
- globoside + UDP-galactose -> galactosylgloboside + H+ + UDP in the Golgi apparatus. HMR_8150 (EC 2.4.1.-), encoded by B3GALT5.
- galactosylgloboside + UDP-N-acetylglucosamine -> glcnac-gal-globoside + H+ + UDP in the Golgi apparatus. HMR_8151 (EC 2.4.1.-), encoded by B3GNT3.
- glcnac-gal-globoside + UDP-galactose -> gal-glcnac-gal-globoside + H+ + UDP in the Golgi apparatus. HMR_8152 (EC 2.4.1.-), encoded by B3GNT3.
- CMP-N-acetylneuraminate + galactosylgloboside -> CMP + H+ + sialyl-galactosylgloboside in the Golgi apparatus. HMR_8155 (EC 2.4.99.4), encoded by ST3GAL1 or ST3GAL4 or ST3GAL2.
- CMP-N-acetylneuraminate + sialyl-galactosylgloboside -> CMP + H+ + sialyl(1,3)-sialyl(2,6)-galactosylgloboside in the Golgi apparatus. HMR_8156 (EC 2.4.99.-), encoded by ST6GALNAC2.
- CMP-N-acetylneuraminate + sialyl-galactosylgloboside -> CMP + H+ + sialyl(2,3)-sialyl(2,6)-galactosylgloboside in the Golgi apparatus. HMR_8159 (EC 2.4.99.-), encoded by ST6GALNAC2.
- CMP-N-acetylneuraminate + sialyl-galactosylgloboside -> CMP + disialylgalactosylgloboside + H+ in the Golgi apparatus. HMR_8162 (EC 2.4.99.8), encoded by ST8SIA1.
- galactosylgloboside + GDP-L-fucose -> fucosyl-galactosylgloboside + GDP + H+ in the Golgi apparatus. HMR_8221 (EC 2.4.1.69), encoded by FUT1 or FUT2.
- globoside + N-acetylgalactosamine -> beta-GalNAc-globoside + H2O in the Golgi apparatus. HMR_8194 (EC 2.4.1.-), encoded by B3GNT3.
- globoside + UDP-N-acetyl-D-galactosamine -> alpha-GalNAc-globoside + H+ + UDP in the Golgi apparatus. HMR_8198 (EC 2.4.1.88), encoded by GBGT1.
- globotriaosylceramide + UDP-galactose -> galthcrm heparan sulfate + H+ + UDP in the Golgi apparatus. HMR_8249 (EC 2.4.1.-), encoded by B3GNT3.
- galthcrm heparan sulfate + UDP-galactose -> galgalthcrm heparan sulfate + H+ + UDP in the Golgi apparatus. HMR_8250 (EC 2.4.1.-), encoded by B3GNT3.
- galgalthcrm heparan sulfate + UDP-galactose -> galgalgalthcrm heparan sulfate + H+ + UDP in the Golgi apparatus. HMR_8251 (EC 2.4.1.-), encoded by B3GNT3.
- CMP-N-acetylneuraminate + LacCer pool -> CMP + GM3 + H+ in the Golgi apparatus. HMR_8184 (EC 2.4.99.9), encoded by ST3GAL5.
- CMP-N-acetylneuraminate + GM3 -> CMP + GD3 + H+ in the Golgi apparatus. HMR_8179, encoded by ST8SIA1.
- CMP-N-acetylneuraminate + GD3 -> CMP + GT3 + H+ in the Golgi apparatus. HMR_8180 (EC 2.4.99.-), encoded by ST8SIA5.
- GT3 + UDP-N-acetyl-D-galactosamine -> GT2 + H+ + UDP in the Golgi apparatus. HMR_8192 (EC 2.4.1.92), encoded by B4GALNT1.
- GT2 + UDP-galactose -> GT1c + H+ + UDP in the Golgi apparatus. HMR_8187 (EC 2.4.1.62), encoded by B3GALT4.
- CMP-N-acetylneuraminate + GT1c -> CMP + GQ1c + H+ in the Golgi apparatus. HMR_8176 (EC 2.4.99.-), encoded by ST6GALNAC2.
- CMP-N-acetylneuraminate + GQ1c -> CMP + GP1c + H+ in the Golgi apparatus. HMR_8177 (EC 2.4.99.-), encoded by ST6GALNAC2.
- CMP-N-acetylneuraminate + GQ1c -> CMP + GP1calpha + H+ in the Golgi apparatus. HMR_8183 (EC 2.4.99.-), encoded by ST8SIA5.
- GD3 + UDP-N-acetyl-D-galactosamine -> GD2 + H+ + UDP in the Golgi apparatus. HMR_8191 (EC 2.4.1.92), encoded by B4GALNT1.
- GD2 + UDP-galactose -> GD1b + H+ + UDP in the Golgi apparatus. HMR_8186 (EC 2.4.1.62), encoded by B3GALT4.
- CMP-N-acetylneuraminate + GD1b -> CMP + GT1b + H+ in the Golgi apparatus. HMR_8189 (EC 2.4.99.4), encoded by ST3GAL1 or ST3GAL4 or ST3GAL2.
- CMP-N-acetylneuraminate + GT1b -> CMP + GQ1balpha + H+ in the Golgi apparatus. HMR_8178 (EC 2.4.99.-), encoded by ST6GALNAC6.
- CMP-N-acetylneuraminate + GT1b -> CMP + GQ1b + H+ in the Golgi apparatus. HMR_8181 (EC 2.4.99.-), encoded by ST8SIA5.
- GM3 + UDP-N-acetyl-D-galactosamine -> GM2 + UDP in the Golgi apparatus. HMR_8190 (EC 2.4.1.92), encoded by B4GALNT1.
- GM2 + UDP-galactose -> GM1 + UDP in the Golgi apparatus. HMR_8185 (EC 2.4.1.62), encoded by B3GALT4.
- CMP-N-acetylneuraminate + GM1 -> CMP + GD1a in the Golgi apparatus. HMR_8188 (EC 2.4.99.4), encoded by ST3GAL1 or ST3GAL4 or ST3GAL2.
- CMP-N-acetylneuraminate + GD1a -> CMP + GT1aalpha + H+ in the Golgi apparatus. HMR_8175 (EC 2.4.99.-), encoded by ST6GALNAC6.
- CMP-N-acetylneuraminate + GT1aalpha -> CMP + GQ1balpha + H+ in the Golgi apparatus. HMR_8170 (EC 2.4.99.-), encoded by ST6GALNAC2.
- CMP-N-acetylneuraminate + GD1a -> CMP + GT1a + H+ in the Golgi apparatus. HMR_8182 (EC 2.4.99.-), encoded by ST8SIA5.
- alpha-GalNAc-globoside + H+ + UDP -> globoside + UDP-N-acetyl-D-galactosamine in the lysosome. HMR_8201 (EC 3.2.1.49), encoded by NAGA.
- H2O + LacCer pool -> galactose + glucosylceramide pool in the lysosome. HMR_0786 (EC 3.2.1.23), encoded by LCT or GLB1L or GLB1 or TMPPE.
- D-galactosyl-N-acylsphingosine + PAPS -> PAP + sulfatide galactocerebroside in the Golgi apparatus. HMR_8206 (EC 2.8.2.11), encoded by GAL3ST1.
- H2O + sulfatide galactocerebroside -> D-galactosyl-N-acylsphingosine + H+ + sulfate in the lysosome. HMR_8209, encoded by ARSA.
- D-galactosyl-N-acylsphingosine + H2O -> ceramide pool + galactose in the lysosome. HMR_8210 (EC 3.2.1.46), encoded by GALC.
- acetyl-CoA + GD3 -> 9-O-acetylated-GD3 + CoA in the cytosol. HMR_8224, encoded by SLC33A1.
- acetyl-CoA + GT3 -> 9-O-acetylated-GT3 + CoA in the cytosol. HMR_8227, encoded by SLC33A1.
- H2O + sphinganine-1-phosphate -> Pi + sphinganine in the endoplasmic reticulum. HMR_8233 (EC 3.1.3.-), encoded by SGPP1.
- H2O + sphingosine-1-phosphate -> ethanolamine-phosphate + H+ + palmitate in the endoplasmic reticulum. HMR_8238 (EC 4.1.2.27), encoded by SGPL1.
- ceramide pool + UDP-glucose -> glucosylceramide pool + H+ + UDP in the endoplasmic reticulum. HMR_8248 (EC 2.4.1.80), encoded by UGCG.
- glucosylceramide pool + UDP-galactose -> H+ + LacCer pool + UDP in the endoplasmic reticulum. HMR 0765 (EC 2.4.1.-), encoded by GLT8D1 or B4GALT7 or PIGV or PIGB or POMGNT1 or B4GALT1 or UGGT2 or GALNTL5 or GALNT7 or B4GALT2 or A4GNT or B4GALT6 or PIGZ or GLT8D2 or B4GALT4 or GCNT7 or STT3A or UGGT1 or B4GALNT3 or PIGM or OGT or GBGT1 or B3GNT7 or B4GALT5 or B4GALT3 or B3GALT2 or B3GALNT2 or POGLUT1 or STT3B or B4GALNT2 or MGAT5B or B3GNT2 or B3GALT1 or FUT9 or POFUT3 or QTGAL or B3GNT4 or B3GNT5 or B3GNT8 or B3GNT3 or FUT7 or B4GALNT4 or B3GALT5 or B3GLCT or ENSG00000189366 or FUT4 or POFUT4 or B3GNT6 or GLT6D1 or MGAT4D or B3GNT9 or ALG1L2. PMID 10856719.
- UDP-N-acetyl-D-galactosamine + Galactosyl Glucosyl Ceramide -> GA2 + H+ + UDP in the Golgi apparatus. Beta-1, 4 N-Acetylgalactosaminyltransferase (EC 2.4.1.92), encoded by B4GALNT1. PMID 1601877, 8702839.
- GA2 + UDP-galactose -> GA1 + H+ + UDP in the Golgi apparatus. HMR_8166 (EC 2.4.1.62), encoded by B3GALT4.
- CMP-N-acetylneuraminate + GA1 -> CMP + GM1b + H+ in the Golgi apparatus. HMR_8167 (EC 2.4.99.4), encoded by ST3GAL1 or ST3GAL4 or ST3GAL2.
- CMP-N-acetylneuraminate + GM1b -> CMP + GD1alpha + H+ in the Golgi apparatus. HMR_8168 (EC 2.4.99.-, 2.4.99.7), encoded by ST6GALNAC5 or ST6GALNAC4 or ST6GALNAC6 or ST6GALNAC3.
- CMP-N-acetylneuraminate + GD1alpha -> CMP + GT1aalpha + H+ in the Golgi apparatus. HMR_8169 (EC 2.4.99.-), encoded by ST6GALNAC2.
- CMP-N-acetylneuraminate + GM1b -> CMP + GD1c + H+ in the Golgi apparatus. HMR_8171 (EC 2.4.99.-), encoded by ST8SIA5.
- CMP-N-acetylneuraminate + GA2 -> CMP + GM2alpha + H+ in the Golgi apparatus. HMR_8172 (EC 2.4.99.-), encoded by ST6GALNAC2.
- H2O + GA1 -> galactose + GA2 in the lysosome. Beta-Galactosidase, Lysosomal, encoded by CTSA or GALNS or GLB1 or GM2A or PSAP or NEU1.
- H2O + GD1b -> galactose + GD2 in the lysosome. Beta-Galactosidase, Lysosomal, encoded by GLB1.
- H2O + GD1a -> N-acetylneuraminate + Ganglioside Gm1 in the extracellular. Sialidase, Plasma Membrane (Neu3), encoded by NEU3.
- GQ1b + H2O -> N-acetylneuraminate + GT1b in the extracellular. Sialidase, Plasma Membrane (Neu3), encoded by NEU3.
- H2O + GD2 -> N-acetylneuraminate + N-Acetyl-Beta-D-Galactosaminyl-(1->4)-[Alpha-N-Acetylneuraminosyl-(2->3)]-Beta-D-Galactosyl-Beta-D-Glucosyl-(1<->1)-Ceramide Anion in the extracellular. Sialidase, Plasma Membrane (Neu3), encoded by NEU3.
- H2O + N-Acetyl-Beta-D-Galactosaminyl-(1->4)-[Alpha-N-Acetylneuraminosyl-(2->3)]-Beta-D-Galactosyl-Beta-D-Glucosyl-(1<->1)-Ceramide Anion -> N-acetylgalactosamine + GM3 in the extracellular. Hexosaminidase A, Plasma Membrane, encoded by HEXB or GM2A or HEXA.
- H2O + GM3 -> N-acetylneuraminate + Galactosyl Glucosyl Ceramide in the extracellular. Sialidase, Plasma Membrane (Neu3), encoded by NEU3.
- GM3 + CMP-N-acetylneuraminate -> CMP + H+ + GD3 in the extracellular. Alpha-N-Acetylneuraminate Alpha-2, 8-Sialyltransferase, encoded by ST8SIA4.
- H2O + GD3 -> N-acetylneuraminate + GM3 in the extracellular. Sialidase, Plasma Membrane (Neu3), encoded by NEU3.
- H2O + GM1b -> N-acetylneuraminate + GA1 in the extracellular. Sialidase, Plasma Membrane (Neu3), encoded by NEU3.
- PC-LD pool + ceramide pool -> 1,2-diacylglycerol-LD-TAG pool + SM pool in the extracellular. Sphingomyelin Synthase 2, encoded by SGMS2.
- ceramide pool + PC-LD pool -> 1,2-diacylglycerol-LD-TAG pool + SM pool in the nucleus. Sphingomyelin Synthase, no gene assigned.
- H2O + SM pool -> H+ + ceramide pool + phosphocholine in the nucleus. Neutral Sphingomyelinase, encoded by SMPD3.